Pathway: Nitrotoluene degradation - Rhizobium sp. AB2/73
KEGG pathway rhib00633
Organism: Rhizobium sp. AB2/73 (Prokaryotes > Bacteria > Alphaproteobacteria > Rhizobium)
The steps and any description are KEGG's general ones. This genome's genes are matched to them by orthology.
Class: Metabolism > Xenobiotics biodegradation and metabolism

## Reactions
  Trinitrotoluene => 4-Hydroxylamino-2,6-dinitrotoluene. Trinitrotoluene + 2 NADPH + 2 H+ <=> 4-Hydroxylamino-2,6-dinitrotoluene + 2 NADP+ + H2O (R08014, EC 1.-.-.-). Catalysed by N-ethylmaleimide reductase: I8E17_10455, I8E17_18210.
  Trinitrotoluene => 4-Hydroxylamino-2,6-dinitrotoluene. Trinitrotoluene + 2 NADH + 2 H+ <=> 4-Hydroxylamino-2,6-dinitrotoluene + 2 NAD+ + H2O (R08017, EC 1.-.-.-). Catalysed by N-ethylmaleimide reductase: I8E17_10455, I8E17_18210.
  Trinitrotoluene => 2-Hydroxylamino-4,6-dinitrotoluene. Trinitrotoluene + 2 NADH + 2 H+ <=> 2-Hydroxylamino-4,6-dinitrotoluene + 2 NAD+ + H2O (R08042, EC 1.-.-.-). Catalysed by N-ethylmaleimide reductase: I8E17_10455, I8E17_18210.
